Vitamin B6 metabolism in an organism or community that the file does not name
Subsystem of ELEG2014-04.16 (ImNotaGit/MTA), a genome-scale metabolic model of an organism or community that the file does not name. It holds 8 reactions and 2 genes.

- ATP + pyridoxine -> H+ + ADP + pyridoxine-5-phosphate in the mitochondrion. PNKIN RXN m (EC 2.7.1.-), encoded by F57C9.1. Synonyms: none
proteins: MONOMER909-4561
citations:
- oxygen + pyridoxine-5-phosphate -> hydrogen peroxide + pyridoxal 5-phosphate in the mitochondrion. pyridoxal 5′-phosphate synthase (EC 1.4.3.5), encoded by F57B9.1. Synonyms: PYRIDOXINE-5-PRIME-PHOSPHATE OXIDASE
proteins: F57B9.1
citations:
- ATP + pyridoxine -> H+ + ADP + pyridoxine-5-phosphate in the cytosol. PNKIN RXN c (EC 2.7.1.-), encoded by F57C9.1. Synonyms: none
proteins: MONOMER909-4561
citations:
- ATP + pyridoxal -> H+ + ADP + pyridoxal 5-phosphate in the mitochondrion. pyridoxal kinase (EC 2.7.1.35), encoded by F57C9.1. Synonyms: pyridoxal kinase (phosphorylating), pyridoxal 5-phosphate-kinase, pyridoxal phosphokinase, pyridoxine kinase
proteins: MONOMER909-4561
citations:
- ATP + pyridoxal -> H+ + ADP + pyridoxal 5-phosphate in the cytosol. pyridoxal kinase (EC 2.7.1.35), encoded by F57C9.1. Synonyms: pyridoxal kinase (phosphorylating), pyridoxal 5-phosphate-kinase, pyridoxal phosphokinase, pyridoxine kinase
proteins: MONOMER909-4561
citations:
- ATP + pyridoxamine -> H+ + ADP + pyridoxamine 5-phosphate in the cytosol. PYRAMKIN RXN c (EC 2.7.1.35), encoded by F57C9.1. Synonyms: none
proteins: MONOMER909-4561
citations:
- ATP + pyridoxamine -> H+ + ADP + pyridoxamine 5-phosphate in the mitochondrion. PYRAMKIN RXN m (EC 2.7.1.35), encoded by F57C9.1. Synonyms: none
proteins: MONOMER909-4561
citations:
- H2O + oxygen + pyridoxamine 5-phosphate -> hydrogen peroxide + ammonia + H+ + pyridoxal 5-phosphate in the mitochondrion. pyridoxal 5′-phosphate synthase (EC 1.4.3.5), encoded by F57B9.1. Synonyms: Pyridoxamine 5'-phosphate oxidase
proteins: F57B9.1
citations: